EMBL GEMs Methylotenera versatilis 79: Fatty acid activation
Organism: Methylotenera versatilis 79
3 reactions and 1 gene.
The model file names no subsystems; reactions are grouped by the subsystem or pathway that their identifiers have in BiGG, VMH, KEGG or MetaCyc, so a group may be only a fragment of its pathway.

reaction | equation | compartment | EC | gene rule | PMID
FACOAL160: Fatty acid  CoA ligase  hexadecanoate | ATP + Coenzyme A + Hexadecanoate (n-C16:0) → AMP + Palmitoyl-CoA (n-C16:0CoA) + Diphosphate | cytosol | 6.2.1.3 | WP_020168032.1 | -
FACOAL161: Fatty acid  CoA ligase  hexadecenoate | ATP + Coenzyme A + Hexadecenoate (n-C16:1) → AMP + Hexadecenoyl-CoA (n-C16:1CoA) + Diphosphate | cytosol | - | WP_020168032.1 | -
FACOAL181: Fatty acid  CoA ligase  octadecenoate | ATP + Coenzyme A + Octadecenoate (n-C18:1) → AMP + Octadecenoyl-CoA (n-C18:1CoA) + Diphosphate | cytosol | - | WP_020168032.1 | -